Beta-alanine metabolism in Lactobacillus jensenii 27 2 CHN
Subsystem of AGORA2 Lactobacillus jensenii 27 2 CHN, a genome-scale metabolic model of Lactobacillus jensenii 27 2 CHN, version 2.01. It holds 3 reactions and 4 genes.
Reactions are grouped by the subsystem they have in other AGORA2 strains.

- Anserine + H2O <=> 3-Methylhistidine + beta-alanine in the cytoplasm. beta-Alanyl-N(pai)-methyl-L-histidine hydrolase, encoded by HMPREF0525_RS05755.
- beta-Alanopine + H2O + NAD+ <=> beta-alanine + H+ + NADH + Pyruvate in the cytoplasm. N-(D-1-carboxyethyl)-beta-alanine:NAD+ oxidoreductase(beta-alanine-forming), encoded by HMPREF0525_RS03495.
- H2O + N-Acetyl-beta-alanine <=> Acetate + beta-alanine in the cytoplasm. N-Acetyl-beta-alanine amidohydrolase, encoded by WP_006586183.1 or HMPREF0525_RS07185.